E3R11_ (sirno/niche_expansion_data): Nucleotides
Organism: an organism or community that the file does not name
3 reactions and 2 genes.
The model file names no subsystems; reactions are grouped by the subsystem or pathway that their identifiers have in BiGG, VMH, KEGG or MetaCyc, so a group may be only a fragment of its pathway.

1. Adenylate kinase (CPK1)
   CMP + CTP ⇌ 2 CDP  (cytosol)
   Genes: SEED_fig_6666666_304737_peg_1655

2. Adenylate kinase (CYTK2_1)
   CTP + DCMP ⇌ CDP + DCDP  (cytosol)
   Genes: SEED_fig_6666666_304737_peg_1655

3. Sulfate adenylyltransferase (SADT), EC 2.7.7.4
   ATP + H+ + Sulfate → Adenosine 5'-phosphosulfate + Diphosphate  (cytosol)
   Genes: SEED_fig_6666666_304737_peg_3262